Path2Models BMID000000141196: Ascorbate and aldarate metabolism
Organism: Frankia sp. (strain CcI3)
5 reactions and 10 genes.
The model assigns no subsystems; reactions are grouped by the KEGG pathway of their KEGG reaction, so a group may be only a fragment of its pathway. Arrows are two-way because the pipeline did not curate directions.

1. 2,5-dioxopentanoate:NADP+ 5-oxidoreductase (MNXR5727_i), EC 1.2.1.-, 1.2.1.26, 1.2.1.3
   H2O + NADP(+) + 2,5-dioxopentanoate ⇌ 2 H(+) + 2-oxoglutarate + NADPH  (intracellular)
   Genes: Francci3_2784 or Francci3_2872 or Francci3_2944

2. L-gulono-1,4-lactone:oxygen 2-oxidoreductase (MNXR32715_i), EC 1.1.3.24, 1.1.3.8
   dioxygen + L-gulono-1,4-lactone ⇌ hydrogen peroxide + L-xylo-hex-3-ulono-1,4-lactone  (intracellular)
   Genes: Francci3_0346 or MetaCyc_GI1F_355_MONOMER

3. R00647 (MNXR56196_i), EC 1.1.3.8
   H(+) + ascorbate ⇌ L-xylo-hex-3-ulono-1,4-lactone  (intracellular)
   Genes: Francci3_0346

4. UDP-glucose:NAD+ 6-oxidoreductase (MNXR24865_i), EC 1.1.1.22
   H2O + UDP-D-glucose(2-) + 2 NAD(+) ⇌ 3 H(+) + 2 NADH(2-) + UDP-alpha-D-glucuronate(3-)  (intracellular)
   Genes: Francci3_0709 or Francci3_3549 or MetaCyc_GI1F_1334_MONOMER or MetaCyc_GI1F_726_MONOMER or MetaCyc_GI1F_3592_MONOMER

5. D-Glucuronolactone:NAD+ oxidoreductase (MNXR31570_i), EC 1.2.1.3
   3 H(+) + NADH(2-) + D-glucarate ⇌ D-glucurono-6,3-lactone + 2 H2O + NAD(+)  (intracellular)
   Genes: Francci3_2784 or Francci3_2872 or Francci3_2944